One subsystem of SRR9206235.asm1 (Gibbons-Lab/2021_microbiome_course_data), a genome-scale metabolic model of an organism or community that the file does not name: 13 reactions and 18 genes.
The model file names no subsystems; reactions are grouped by the subsystem or pathway that their identifiers have in BiGG, VMH, KEGG or MetaCyc, so a group may be only a fragment of its pathway.

reaction | equation | compartment | EC | gene rule | PMID
(S)-alpha-hydroxyglutarate dehydrogenase | (S)-2-Hydroxyglutarate + Nicotinamide adenine dinucleotide <-> 2-Oxoglutarate + H+ + Nicotinamide adenine dinucleotide - reduced | cytosol | 1.1.1.272, 1.1.1.399 | k141_60_133 | -
D-serine dehydrogenase | Nicotinamide adenine dinucleotide phosphate + D-Serine <-> 2-Aminomalonate semialdehyde + H+ + Nicotinamide adenine dinucleotide phosphate - reduced | cytosol | - | k141_73_29 | -
L-serine dehydrogenase | Nicotinamide adenine dinucleotide phosphate + L-Serine <-> 2-Aminomalonate semialdehyde + H+ + Nicotinamide adenine dinucleotide phosphate - reduced | cytosol | 1.1.1.276 | k141_73_29 | -
Glycerate kinase | ATP + (R)-Glycerate -> D-Glycerate 2-phosphate + ADP + H+ | cytosol | 2.7.1.165, 2.7.1.31 | - | -
Homoserine dehydrogenase  NADH   irreversible | L-Aspartate 4-semialdehyde + H+ + Nicotinamide adenine dinucleotide - reduced -> L-Homoserine + Nicotinamide adenine dinucleotide | cytosol | 1.1.1.3 | k141_69_186 | -
Phosphoglycerate dehydrogenase | 3-Phospho-D-glycerate + Nicotinamide adenine dinucleotide -> 3-Phosphohydroxypyruvate + H+ + Nicotinamide adenine dinucleotide - reduced | cytosol | 1.1.1.95 | k141_17_15 or k141_60_133 or k141_84_502 or k141_85_41 | -
Phosphoserine transaminase | 3-Phosphohydroxypyruvate + L-Glutamate -> 2-Oxoglutarate + O-Phospho-L-serine | cytosol | 2.6.1.52 | k141_84_246 or k141_85_40 | -
Phosphoserine phosphatase (L-serine) | H2O + O-Phospho-L-serine -> Phosphate + L-Serine | cytosol | 3.1.3.3 | k141_17_35 or k141_80_60 | -
Glycine hydroxymethyltransferase, reversible | L-Serine + 5,6,7,8-Tetrahydrofolate <-> Glycine + H2O + 5,10-Methylenetetrahydrofolate | cytosol | 2.1.2.1 | k141_42_6 or k141_76_67 | -
Glycine C-acetyltransferase | Acetyl-CoA + Glycine <-> L-2-Amino-3-oxobutanoate + Coenzyme A | cytosol | 2.3.1.29, 2.3.1.37 | k141_32_98 or k141_56_18 | -
L-serine deaminase | L-Serine -> Ammonium + Pyruvate | cytosol | 4.3.1.15, 4.3.1.17, 4.3.1.19 | k141_48_85 | -
D-serine deaminase | D-Serine -> Ammonium + Pyruvate | cytosol | 4.3.1.18 | k141_48_85 | -
L-threonine dehydrogenase | Nicotinamide adenine dinucleotide + L-Threonine -> L-2-Amino-3-oxobutanoate + H+ + Nicotinamide adenine dinucleotide - reduced | cytosol | 1.1.1.103 | k141_48_78 or k141_56_19 or k141_75_189 | -

Subsystem: Glycine and Serine Metabolism